Path2Models BMID000000141618: Glyoxylate and dicarboxylate metabolism
Organism: Nocardioides sp. (strain BAA-499 / JS614)
30 reactions and 67 genes.
The model assigns no subsystems; reactions are grouped by the KEGG pathway of their KEGG reaction, so a group may be only a fragment of its pathway. Arrows are two-way because the pipeline did not curate directions.

1. isocitrate hydro-lyase (cis-aconitate-forming) (MNXR30609_i), EC 4.2.1.3
   H2O + cis-aconitate(3-) <-> isocitrate(3-)  (intracellular)
   Genes: Noca_2876

2. citrate hydro-lyase (cis-aconitate-forming) (MNXR443_i), EC 4.2.1.3, 4.2.1.4
   H2O + cis-aconitate(3-) <-> citrate  (intracellular)
   Genes: Noca_2876 or MetaCyc_GH4V_2920_MONOMER

3. acetyl-CoA:oxaloacetate C-acetyltransferase (thioester-hydrolysing) (MNXR1298_i), EC 2.3.3.1, 2.3.3.3, 4.1.3.7
   H2O + acetyl-CoA(4-) + oxaloacetate <-> H(+) + CoA + citrate  (intracellular)
   Genes: Noca_0733 or Noca_0888 or Noca_4079 or Noca_4394 or MetaCyc_GH4V_748_MONOMER or MetaCyc_GH4V_905_MONOMER

4. Acetyl-CoA:acetyl-CoA C-acetyltransferase (MNXR341_i), EC 2.3.1.16, 2.3.1.9
   CoA + acetoacetyl-CoA(4-) <-> 2 acetyl-CoA(4-)  (intracellular)
   Genes: Noca_1371 or Noca_1797 or Noca_1828 or Noca_2734 or Noca_2740 or Noca_2764 or Noca_2847 or Noca_4142 or Noca_4563

5. (3S)-3-carboxy-3-hydroxypropanoyl-CoA glyoxylate-lyase (acetyl-CoA-forming) (MNXR7109_i), EC 4.1.3.24
   acetyl-CoA(4-) + glyoxylate <-> (S)-malyl-CoA  (intracellular)
   Genes: Noca_4393

6. acetyl-CoA:glyoxylate C-acetyltransferase (thioester-hydrolysing, carboxymethyl-forming) (MNXR3388_i), EC 2.3.3.9, 4.1.3.2
   H2O + acetyl-CoA(4-) + glyoxylate <-> H(+) + CoA + (S)-malate  (intracellular)

7. (S)-malate:NAD+ oxidoreductase (MNXR3464_i), EC 1.1.1.299, 1.1.1.37, 1.1.1.38
   H(+) + NADH(2-) + oxaloacetate <-> NAD(+) + (S)-malate  (intracellular)
   Genes: Noca_3578 or MetaCyc_GH4V_3627_MONOMER

8. glycine synthase (MNXR2758_i), EC 1.4.4.2, 1.8.1.4, 2.1.2.10
   glycine + (6S)-5,6,7,8-tetrahydrofolate + NAD(+) <-> NADH(2-) + CO(2) + NH4(+) + (6R)-5,10-methylenetetrahydrofolate  (intracellular)
   Genes: Noca_2714 or Noca_2307 or MetaCyc_GH4V_2753_MONOMER

9. ethylmalonyl-CoA:NADP+ oxidoreductase (decarboxylating) (MNXR9230_i), EC 1.3.1.85
   CO(2) + crotonoyl-CoA(4-) + NADPH <-> (2S)-ethylmalonyl-CoA + NADP(+)  (intracellular)
   Genes: Noca_1795

10. (2S)-ethylmalonyl-CoA epimerase (MNXR61288_i), EC 5.1.99.1
   (2S)-ethylmalonyl-CoA <-> (S)-ethylmalonyl-CoA  (intracellular)
   Genes: Noca_0160 or Noca_1796

11. (2R)-ethylmalonyl-CoA CoA-carbonylmutase (MNXR37835_i)
   (S)-ethylmalonyl-CoA <-> methylsuccinyl-CoA  (intracellular)
   Genes: Noca_1772

12. glycolate:NADP+ oxidoreductase (MNXR2760_i), EC 1.1.1.26, 1.1.1.79
   H(+) + NADPH + glyoxylate <-> glycolate + NADP(+)  (intracellular)
   Genes: Noca_0280 or Noca_3277

13. Glycolate:oxygen 2-oxidoreductase (MNXR2764_i), EC 1.1.3.-, 1.1.3.15
   hydrogen peroxide + glyoxylate <-> glycolate + dioxygen  (intracellular)
   Genes: Noca_0280 or Noca_3277

14. Glycolate:NAD+ oxidoreductase (MNXR2759_i), EC 1.1.1.26, 1.1.1.29, 1.1.1.79
   H(+) + NADH(2-) + glyoxylate <-> glycolate + NAD(+)  (intracellular)
   Genes: Noca_0280 or Noca_3277

15. glycolate:acceptor 2-oxidoreductase (MNXR56637_i), EC 1.1.99.14
   AH2 + glyoxylate <-> glycolate + an oxidized electron acceptor  (intracellular)
   Genes: Noca_0280 or Noca_3277

16. Formate:NAD+ oxidoreductase (MNXR2200_i), EC 1.2.1.2
   formate + NAD(+) <-> NADH(2-) + CO(2)  (intracellular)
   Genes: MetaCyc_GH4V_674_MONOMER or MetaCyc_GH4V_2742_MONOMER or MetaCyc_GH4V_4523_MONOMER or MetaCyc_GH4V_2978_MONOMER

17. Formate:ferricytochrome-b1 oxidoreductase (MNXR59452_i), EC 1.2.2.1
   H(+) + CO(2) + ferrocytochrome b1 <-> formate + ferricytochrome b1  (intracellular)
   Genes: MetaCyc_GH4V_2742_MONOMER

18. 10-Formyltetrahydrofolate amidohydrolase (MNXR2317_i), EC 3.5.1.10
   H2O + 10-formyltetrahydrofolate(2-) <-> H(+) + formate + (6S)-5,6,7,8-tetrahydrofolate  (intracellular)
   Genes: Noca_0127 or Noca_0643 or MetaCyc_GH4V_130_MONOMER or MetaCyc_GH4V_655_MONOMER

19. 5,10-Methylenetetrahydrofolate:glycine hydroxymethyltransferase (MNXR2619_i), EC 2.1.2.1
   (6R)-5,10-methylenetetrahydrofolate + H2O + glycine <-> L-serine + (6S)-5,6,7,8-tetrahydrofolate  (intracellular)
   Genes: Noca_2352 or Noca_2307 or MetaCyc_GH4V_2387_MONOMER

20. L-Serine:glyoxylate aminotransferase (MNXR5465_i), EC 2.6.1.45
   L-serine + glyoxylate <-> glycine + 3-hydroxypyruvate  (intracellular)
   Genes: Noca_3274 or Noca_2352

21. Glycine:2-oxoglutarate aminotransferase (MNXR33777_i), EC 2.6.1.4, 2.6.1.44
   2-oxoglutarate + glycine <-> glyoxylate + L-glutamate  (intracellular)
   Genes: Noca_3274 or Noca_1780

22. L-Glutamate:ammonia ligase (ADP-forming) (MNXR32767_i), EC 6.3.1.2
   H(+) + L-glutamine zwitterion + ADP + phosphate <-> NH4(+) + ATP + L-glutamate  (intracellular)
   Genes: Noca_0830 or Noca_2046 or Noca_2295 or Noca_2587 or MetaCyc_GH4V_847_MONOMER or MetaCyc_GH4V_2081_MONOMER or MetaCyc_GH4V_2330_MONOMER or MetaCyc_GH4V_2630_MONOMER

23. L-glutamate:ferredoxin oxidoreductase (transaminating) (MNXR35431_i), EC 1.4.7.1
   2 H(+) + 2 reduced ferredoxin + 2-oxoglutarate + L-glutamine zwitterion <-> 2 oxidized ferredoxin + 2 L-glutamate  (intracellular)
   Genes: Noca_0279 or MetaCyc_GH4V_285_MONOMER

24. L-erythro-3-Methylmalyl-CoA glyoxylate-lyase (propanoyl-CoA-forming) (MNXR14704_i), EC 4.1.3.24
   glyoxylate + propionyl-CoA(4-) <-> (2R,3S)-β-methylmalyl-CoA  (intracellular)
   Genes: Noca_4393

25. hydrogen-peroxide:hydrogen-peroxide oxidoreductase (MNXR1045_i), EC 1.11.1.21, 1.11.1.6
   2 H2O + dioxygen <-> 2 hydrogen peroxide  (intracellular)
   Genes: Noca_4343 or MetaCyc_GH4V_892_MONOMER

26. ATP:(R)-glycerate 3-phosphotransferase (MNXR2756_i), EC 2.7.1.31
   H(+) + 3-phospho-D-glycerate + ADP <-> D-glycerate + ATP  (intracellular)
   Genes: Noca_1163 or Noca_3147 or MetaCyc_GH4V_1182_MONOMER or MetaCyc_GH4V_3192_MONOMER

27. (R)-Methylmalonyl-CoA CoA-carbonylmutase (MNXR3604_i), EC 5.4.99.2
   succinyl-CoA(5-) <-> (R)-methylmalonyl-CoA(5-)  (intracellular)
   Genes: Noca_0798 or Noca_1802 or Noca_2131 or Noca_3544 or Noca_3545 or Noca_3591 or Noca_4143

28. Methylmalonyl-CoA epimerase (MNXR3601_i), EC 5.1.99.1
   (R)-methylmalonyl-CoA(5-) <-> (S)-methylmalonyl-CoA(5-)  (intracellular)
   Genes: Noca_0160 or Noca_1796

29. Propanoyl-CoA:carbon-dioxide ligase (ADP-forming) (MNXR4384_i), EC 6.4.1.3
   H(+) + (S)-methylmalonyl-CoA(5-) + ADP + phosphate <-> ATP + bicarbonate + propionyl-CoA(4-)  (intracellular)
   Genes: Noca_3495 or Noca_4551

30. (3R)-3-Hydroxybutanoyl-CoA hydro-lyase (MNXR154_i), EC 1.1.1.36, 4.2.1.55
   H2O + crotonoyl-CoA(4-) <-> (R)-3-hydroxybutanoyl-CoA(4-)  (intracellular)
   Genes: MetaCyc_GH4V_4349_MONOMER

Genes: Noca_2876, MetaCyc_GH4V_2920_MONOMER, Noca_0733, Noca_0888, Noca_4079, Noca_4394, MetaCyc_GH4V_748_MONOMER, MetaCyc_GH4V_905_MONOMER, Noca_3578, MetaCyc_GH4V_3627_MONOMER, Noca_1371, Noca_1797, Noca_1828, Noca_2734, Noca_2740, Noca_2764, Noca_2847, Noca_4142, Noca_4563, Noca_0830, Noca_2046, Noca_2295, Noca_2587, MetaCyc_GH4V_847_MONOMER, MetaCyc_GH4V_2081_MONOMER, MetaCyc_GH4V_2330_MONOMER, MetaCyc_GH4V_2630_MONOMER, Noca_1163, Noca_3147, MetaCyc_GH4V_1182_MONOMER, MetaCyc_GH4V_3192_MONOMER, Noca_3274, Noca_2352, Noca_2307, MetaCyc_GH4V_2387_MONOMER, Noca_1780, Noca_0798, Noca_1802, Noca_2131, Noca_3544, Noca_3545, Noca_3591, Noca_4143, Noca_0160, Noca_1796, Noca_3495, Noca_4551, Noca_0127, Noca_0643, MetaCyc_GH4V_130_MONOMER, MetaCyc_GH4V_655_MONOMER, Noca_0280, Noca_3277, Noca_4393, Noca_1795, Noca_1772, Noca_2714, MetaCyc_GH4V_2753_MONOMER, Noca_4343, MetaCyc_GH4V_892_MONOMER, Noca_0279, MetaCyc_GH4V_285_MONOMER, MetaCyc_GH4V_2742_MONOMER, MetaCyc_GH4V_674_MONOMER, MetaCyc_GH4V_4523_MONOMER, MetaCyc_GH4V_2978_MONOMER, MetaCyc_GH4V_4349_MONOMER